Path2Models BMID000000142389: Nitrotoluene degradation
Organism: Arthrospira platensis (strain NIES-39 / IAM M-135)
3 reactions and 1 gene.
The model assigns no subsystems; reactions are grouped by the KEGG pathway of their KEGG reaction, so a group may be only a fragment of its pathway. Arrows are two-way because the pipeline did not curate directions.

- H2O + 2-hydroxylamino-4,6-dinitrotoluene + 2 NAD(+) <-> 2 H(+) + 2 NADH(2-) + 2,4,6-trinitrotoluene in the intracellular. R08042 (EC 1.-.-.-), encoded by NIES39_L01370.
- 2 H(+) + 2 NADH(2-) + 2,4,6-trinitrotoluene <-> 4-hydroxylamino-2,6-dinitrotoluene + H2O + 2 NAD(+) in the intracellular. R08017 (EC 1.-.-.-), encoded by NIES39_L01370.
- 2 H(+) + 2,4,6-trinitrotoluene + 2 NADPH <-> 4-hydroxylamino-2,6-dinitrotoluene + H2O + 2 NADP(+) in the intracellular. R08014 (EC 1.-.-.-, 1.7.1.-), encoded by NIES39_L01370.